A KEGG organism pathway
Organism: Sulfurimonas marina (Prokaryotes > Bacteria > Campylobacterota > Sulfurimonas)
Genes are placed on KEGG's reference pathway by orthology. The organism may not use every step.
Only part of this genome's gene assignments is listed here. (part 2 of 5)

[Reaction sequence 11]
3) L-Aspartate 4-semialdehyde <=> L-Homoserine. L-Homoserine + NAD+ <=> L-Aspartate 4-semialdehyde + NADH + H+ (R01773, EC 1.1.1.3). Catalysed by homoserine dehydrogenase: FJR03_09990. Alternatively: L-Homoserine + NADP+ <=> L-Aspartate 4-semialdehyde + NADPH + H+ (R01775, EC 1.1.1.3). Catalysed by homoserine dehydrogenase: FJR03_09990.
4) L-Homoserine <=> O-Phospho-L-homoserine. ATP + L-Homoserine <=> ADP + O-Phospho-L-homoserine (R01771, EC 2.7.1.39). Catalysed by homoserine kinase: FJR03_07850.
5) O-Phospho-L-homoserine <=> L-Threonine. O-Phospho-L-homoserine + H2O <=> L-Threonine + Orthophosphate (R01466, EC 4.2.3.1). Catalysed by threonine synthase: FJR03_04500.

[Reaction sequence 12]
1) L-Glutamate <=> N-Acetyl-L-glutamate. Acetyl-CoA + L-Glutamate <=> CoA + N-Acetyl-L-glutamate (R00259, EC 2.3.1.1). Catalysed by glutamate N-acetyltransferase / amino-acid N-acetyltransferase: argJ (FJR03_08585).
2) N-Acetyl-L-glutamate <=> N-Acetyl-L-glutamate 5-phosphate. ATP + N-Acetyl-L-glutamate <=> ADP + N-Acetyl-L-glutamate 5-phosphate (R02649, EC 2.7.2.8). Catalysed by acetylglutamate kinase: argB (FJR03_03995).
3) N-Acetyl-L-glutamate 5-phosphate <=> N-Acetyl-L-glutamate 5-semialdehyde. N-Acetyl-L-glutamate 5-semialdehyde + Orthophosphate + NADP+ <=> N-Acetyl-L-glutamate 5-phosphate + NADPH + H+ (R03443, EC 1.2.1.38). Catalysed by N-acetyl-gamma-glutamyl-phosphate reductase: FJR03_08355.
4) N-Acetyl-L-glutamate 5-semialdehyde <=> N-Acetylornithine. N-Acetylornithine + 2-Oxoglutarate <=> N-Acetyl-L-glutamate 5-semialdehyde + L-Glutamate (R02283, EC 2.6.1.11). Catalysed by acetylornithine/N-succinyldiaminopimelate aminotransferase: FJR03_07265.
5) N-Acetylornithine <=> L-Ornithine. N-Acetylornithine + L-Glutamate <=> L-Ornithine + N-Acetyl-L-glutamate (R02282, EC 2.3.1.35). Catalysed by glutamate N-acetyltransferase / amino-acid N-acetyltransferase: argJ.

[Reaction sequence 13]
1) IMP <=> Xanthosine 5'-phosphate. IMP + NAD+ + H2O <=> Xanthosine 5'-phosphate + NADH + H+ (R01130, EC 1.1.1.205). Catalysed by IMP dehydrogenase: guaB (FJR03_04325).
2) Xanthosine 5'-phosphate <=> GMP. ATP + Xanthosine 5'-phosphate + Ammonia <=> AMP + Diphosphate + GMP (R01230, EC 6.3.5.2). Catalysed by GMP synthase (glutamine-hydrolysing): guaA (FJR03_09355). Alternatively: ATP + Xanthosine 5'-phosphate + L-Glutamine + H2O <=> AMP + Diphosphate + GMP + L-Glutamate (R01231, EC 6.3.5.2). Catalysed by GMP synthase (glutamine-hydrolysing): guaA.
3) GMP <=> GDP. ATP + GMP <=> ADP + GDP (R00332, EC 2.7.4.8). Catalysed by guanylate kinase: FJR03_01810.
4) GDP <=> GTP. ATP + GDP <=> ADP + GTP (R00330, EC 2.7.4.6). Catalysed by nucleoside-diphosphate kinase: FJR03_01945.

[Reaction sequence 14]
1) UMP <=> UDP. ATP + UMP <=> ADP + UDP (R00158, EC 2.7.4.22). Catalysed by uridylate kinase: FJR03_04060.
2) UDP <=> UTP. ATP + UDP <=> ADP + UTP (R00156, EC 2.7.4.6). Catalysed by nucleoside-diphosphate kinase: FJR03_01945.
3) UTP <=> CTP. ATP + UTP + Ammonia <=> ADP + Orthophosphate + CTP (R00571, EC 6.3.4.2). Catalysed by CTP synthase: FJR03_11325. Alternatively: ATP + UTP + L-Glutamine + H2O <=> ADP + Orthophosphate + CTP + L-Glutamate (R00573, EC 6.3.4.2). Catalysed by CTP synthase: FJR03_11325.
4) CTP <=> CDP. ATP + CDP <=> ADP + CTP (R00570, EC 2.7.4.6). Catalysed by nucleoside-diphosphate kinase: FJR03_01945.

[Reaction sequence 15]
1) Sedoheptulose 7-phosphate <=> D-glycero-beta-D-manno-Heptose 7-phosphate (R05645, EC 5.3.1.28). Catalysed by D-sedoheptulose 7-phosphate isomerase: FJR03_03210.
2) D-glycero-beta-D-manno-Heptose 7-phosphate <=> D-glycero-beta-D-manno-Heptose 1,7-bisphosphate. ATP + D-glycero-beta-D-manno-Heptose 7-phosphate <=> ADP + D-glycero-beta-D-manno-Heptose 1,7-bisphosphate (R05646, EC 2.7.1.167). Catalysed by D-beta-D-heptose 7-phosphate kinase / D-beta-D-heptose 1-phosphate adenosyltransferase: rfaE1 (FJR03_03245).
3) D-glycero-beta-D-manno-Heptose 1,7-bisphosphate <=> D-glycero-beta-D-manno-Heptose 1-phosphate. D-glycero-beta-D-manno-Heptose 1,7-bisphosphate + H2O <=> D-glycero-beta-D-manno-Heptose 1-phosphate + Orthophosphate (R05647, EC 3.1.3.82). Catalysed by D-glycero-D-manno-heptose 1,7-bisphosphate phosphatase: gmhB (FJR03_03215).
4) D-glycero-beta-D-manno-Heptose 1-phosphate <=> ADP-D-glycero-beta-D-manno-heptose. ATP + D-glycero-beta-D-manno-Heptose 1-phosphate <=> Diphosphate + ADP-D-glycero-beta-D-manno-heptose (R05644, EC 2.7.7.70). Catalysed by D-beta-D-heptose 7-phosphate kinase / D-beta-D-heptose 1-phosphate adenosyltransferase: rfaE1.
5) ADP-D-glycero-beta-D-manno-heptose <=> ADP-L-glycero-beta-D-manno-heptose (R05176, EC 5.1.3.20). Catalysed by ADP-L-glycero-D-manno-heptose 6-epimerase: rfaD (FJR03_03240).

[Reaction sequence 16]
1) L-Aspartate <=> Iminoaspartate. L-Aspartate + Oxygen <=> Iminoaspartate + Hydrogen peroxide (R00481, EC 1.4.3.16). Catalysed by L-aspartate oxidase: nadB (FJR03_09365).
2) Iminoaspartate <=> Quinolinate. Quinolinate + 2 H2O + Orthophosphate <=> Iminoaspartate + Glycerone phosphate (R04292, EC 2.5.1.72). Catalysed by quinolinate synthase: nadA (FJR03_07885).
3) Quinolinate <=> Nicotinate D-ribonucleotide. Nicotinate D-ribonucleotide + Diphosphate + CO2 <=> Quinolinate + 5-Phospho-alpha-D-ribose 1-diphosphate (R03348, EC 2.4.2.19). Catalysed by nicotinate-nucleotide pyrophosphorylase (carboxylating): FJR03_07880.
4) Nicotinate D-ribonucleotide <=> Deamino-NAD+. ATP + Nicotinate D-ribonucleotide <=> Diphosphate + Deamino-NAD+ (R03005, EC 2.7.7.18). Catalysed by nicotinate-nucleotide adenylyltransferase: nadD (FJR03_02070).
5) Deamino-NAD+ <=> NAD+. ATP + Deamino-NAD+ + Ammonia <=> AMP + Diphosphate + NAD+ (R00189, EC 6.3.1.5). Catalysed by NAD+ synthase: FJR03_03980.

[Reaction sequence 17]
1) D-Fructose 6-phosphate + D-Glyceraldehyde 3-phosphate <=> D-Erythrose 4-phosphate + D-Xylulose 5-phosphate (R01067, EC 2.2.1.1). Catalysed by transketolase: tkt (FJR03_01265).
2) D-Erythrose 4-phosphate + D-Fructose 6-phosphate <=> Sedoheptulose 7-phosphate + D-Glyceraldehyde 3-phosphate. Sedoheptulose 7-phosphate + D-Glyceraldehyde 3-phosphate <=> D-Erythrose 4-phosphate + D-Fructose 6-phosphate (R08575, EC 2.2.1.2). Catalysed by transaldolase: FJR03_02410.
3) Sedoheptulose 7-phosphate + D-Glyceraldehyde 3-phosphate <=> D-Ribose 5-phosphate + D-Xylulose 5-phosphate (R01641, EC 2.2.1.1). Catalysed by transketolase: tkt.
4) D-Xylulose 5-phosphate <=> D-Ribulose 5-phosphate. D-Ribulose 5-phosphate <=> D-Xylulose 5-phosphate (R01529, EC 5.1.3.1). Catalysed by ribulose-phosphate 3-epimerase: rpe (FJR03_08610).
5) D-Ribulose 5-phosphate <=> D-Ribose 5-phosphate. D-Ribose 5-phosphate <=> D-Ribulose 5-phosphate (R01056, EC 5.3.1.6). Catalysed by ribose 5-phosphate isomerase B: rpiB (FJR03_05495).

[Reaction sequence 18]
1) Pantothenate <=> D-4'-Phosphopantothenate. ATP + Pantothenate <=> ADP + D-4'-Phosphopantothenate (R03018, EC 2.7.1.33). Catalysed by type III pantothenate kinase: FJR03_04745.
2) D-4'-Phosphopantothenate <=> (R)-4'-Phosphopantothenoyl-L-cysteine. CTP + D-4'-Phosphopantothenate + L-Cysteine <=> CMP + Diphosphate + (R)-4'-Phosphopantothenoyl-L-cysteine (R04231, EC 6.3.2.5). Catalysed by phosphopantothenoylcysteine decarboxylase / phosphopantothenate---cysteine ligase: coaBC (FJR03_05235).
3) (R)-4'-Phosphopantothenoyl-L-cysteine <=> Pantetheine 4'-phosphate. (R)-4'-Phosphopantothenoyl-L-cysteine <=> Pantetheine 4'-phosphate + CO2 (R03269, EC 4.1.1.36). Catalysed by phosphopantothenoylcysteine decarboxylase / phosphopantothenate---cysteine ligase: coaBC.
4) Pantetheine 4'-phosphate <=> Dephospho-CoA. ATP + Pantetheine 4'-phosphate <=> Diphosphate + Dephospho-CoA (R03035, EC 2.7.7.3). Catalysed by pantetheine-phosphate adenylyltransferase: coaD (FJR03_06105).
5) Dephospho-CoA <=> CoA. ATP + Dephospho-CoA <=> ADP + CoA (R00130, EC 2.7.1.24). Catalysed by dephospho-CoA kinase: FJR03_11180.

[Reaction sequence 19]
1) GTP <=> (8S)-3',8-Cyclo-7,8-dihydroguanosine 5'-triphosphate. GTP + S-Adenosyl-L-methionine + Reduced acceptor <=> (8S)-3',8-Cyclo-7,8-dihydroguanosine 5'-triphosphate + 5'-Deoxyadenosine + L-Methionine + Acceptor (R09394, EC 4.1.99.22). Catalysed by GTP 3',8-cyclase: moaA (FJR03_10045).
2) (8S)-3',8-Cyclo-7,8-dihydroguanosine 5'-triphosphate <=> Precursor Z. (8S)-3',8-Cyclo-7,8-dihydroguanosine 5'-triphosphate + H2O <=> Precursor Z + Diphosphate (R11372, EC 4.6.1.17). Catalysed by cyclic pyranopterin monophosphate synthase: moaC (FJR03_10995).
3) Precursor Z <=> Molybdopterin. Precursor Z + 2 Thiocarboxy-[sulfur-carrier protein] <=> Molybdopterin + 2 Sulfur-carrier protein (R09395, EC 2.8.1.12). Catalysed by molybdopterin synthase catalytic subunit: FJR03_00750.
4) Molybdopterin <=> Adenylated molybdopterin. ATP + Molybdopterin <=> Diphosphate + Adenylated molybdopterin (R09726, EC 2.7.7.75). Catalysed by molybdopterin adenylyltransferase: FJR03_05300.
5) Adenylated molybdopterin <=> Molybdoenzyme molybdenum cofactor. Adenylated molybdopterin + Molybdate <=> Molybdoenzyme molybdenum cofactor + AMP + H2O (R09735, EC 2.10.1.1). Catalysed by molybdopterin molybdotransferase: FJR03_00745.

[Reaction sequence 20]
1) Chorismate <=> 3-[(1-Carboxyvinyl)oxy]benzoate. Chorismate <=> 3-[(1-Carboxyvinyl)oxy]benzoate + H2O (R10666, EC 4.2.1.151). Catalysed by chorismate dehydratase: FJR03_00760.
2) 3-[(1-Carboxyvinyl)oxy]benzoate <=> 6-Amino-6-deoxyfutalosine. S-Adenosyl-L-methionine + 3-[(1-Carboxyvinyl)oxy]benzoate + H2O <=> 6-Amino-6-deoxyfutalosine + L-Methionine + HCO3- (R10667, EC 2.5.1.120). Catalysed by aminodeoxyfutalosine synthase: mqnE (FJR03_03605).
3) 6-Amino-6-deoxyfutalosine <=> Dehypoxanthine futalosine. 6-Amino-6-deoxyfutalosine + H2O <=> Dehypoxanthine futalosine + Adenine (R10668, EC 3.2.2.30). Catalysed by adenosylhomocysteine/aminodeoxyfutalosine nucleosidase: FJR03_04305.
4) Dehypoxanthine futalosine <=> Cyclic dehypoxanthine futalosine. Dehypoxanthine futalosine + S-Adenosyl-L-methionine <=> Cyclic dehypoxanthine futalosine + 5'-Deoxyadenosine + L-Methionine (R08588, EC 1.21.98.1). Catalysed by cyclic dehypoxanthinyl futalosine synthase: FJR03_01700.
5) Cyclic dehypoxanthine futalosine <=> 1,4-Dihydroxy-6-naphthoate. Cyclic dehypoxanthine futalosine <=> 1,4-Dihydroxy-6-naphthoate + Glycerone (R08589, EC 4.1.99.29). Catalysed by 5,8-dihydroxy-2-naphthoate synthase: FJR03_00525.

[Reaction sequence 21]
1) IMP <=> N6-(1,2-Dicarboxyethyl)-AMP. GTP + IMP + L-Aspartate <=> GDP + Orthophosphate + N6-(1,2-Dicarboxyethyl)-AMP (R01135, EC 6.3.4.4). Catalysed by adenylosuccinate synthase: FJR03_10435.
2) N6-(1,2-Dicarboxyethyl)-AMP <=> AMP. N6-(1,2-Dicarboxyethyl)-AMP <=> Fumarate + AMP (R01083, EC 4.3.2.2). Catalysed by adenylosuccinate lyase: FJR03_11420.
3) AMP <=> ADP. ATP + AMP <=> 2 ADP (R00127, EC 2.7.4.3). Catalysed by adenylate kinase: FJR03_05670, FJR03_05685.
4) ADP <=> ATP. ATP + NDP <=> ADP + Nucleoside triphosphate (R00331, EC 2.7.4.6). Catalysed by nucleoside-diphosphate kinase: FJR03_01945.

[Reaction sequence 22]
1) D-Ribulose 5-phosphate <=> D-Arabinose 5-phosphate. D-Arabinose 5-phosphate <=> D-Ribulose 5-phosphate (R01530, EC 5.3.1.13). Catalysed by arabinose-5-phosphate isomerase: FJR03_00780.
2) D-Arabinose 5-phosphate <=> 3-Deoxy-D-manno-octulosonate 8-phosphate. 3-Deoxy-D-manno-octulosonate 8-phosphate + Orthophosphate <=> Phosphoenolpyruvate + D-Arabinose 5-phosphate + H2O (R03254, EC 2.5.1.55). Catalysed by 2-dehydro-3-deoxyphosphooctonate aldolase (KDO 8-P synthase): FJR03_01675.
3) 3-Deoxy-D-manno-octulosonate 8-phosphate <=> 3-Deoxy-D-manno-octulosonate. 3-Deoxy-D-manno-octulosonate 8-phosphate + H2O <=> 3-Deoxy-D-manno-octulosonate + Orthophosphate (R03350, EC 3.1.3.45). Catalysed by 3-deoxy-D-manno-octulosonate 8-phosphate phosphatase (KDO 8-P phosphatase): FJR03_05740.
4) 3-Deoxy-D-manno-octulosonate <=> CMP-3-deoxy-D-manno-octulosonate. CTP + 3-Deoxy-D-manno-octulosonate <=> Diphosphate + CMP-3-deoxy-D-manno-octulosonate (R03351, EC 2.7.7.38). Catalysed by 3-deoxy-manno-octulosonate cytidylyltransferase (CMP-KDO synthetase): kdsB (FJR03_04120).

[Reaction sequence 23]
1) 3-Methyl-2-oxobutanoic acid + Acetyl-CoA <=> alpha-Isopropylmalate. alpha-Isopropylmalate + CoA <=> Acetyl-CoA + 3-Methyl-2-oxobutanoic acid + H2O (R01213, EC 2.3.3.13). Catalysed by 2-isopropylmalate synthase: leuA (FJR03_09805).
2) alpha-Isopropylmalate => (2R,3S)-3-Isopropylmalate. alpha-Isopropylmalate <=> 2-Isopropylmaleate + H2O (R03968, EC 4.2.1.33). Catalysed by 3-isopropylmalate/(R)-2-methylmalate dehydratase large subunit: FJR03_10980; 3-isopropylmalate/(R)-2-methylmalate dehydratase small subunit: FJR03_05585. Then: (2R,3S)-3-Isopropylmalate <=> 2-Isopropylmaleate + H2O (R04001, EC 4.2.1.33). Catalysed by 3-isopropylmalate/(R)-2-methylmalate dehydratase large subunit: FJR03_10980; 3-isopropylmalate/(R)-2-methylmalate dehydratase small subunit: FJR03_05585.
3) (2R,3S)-3-Isopropylmalate <=> 4-Methyl-2-oxopentanoate. (2R,3S)-3-Isopropylmalate + NAD+ <=> (2S)-2-Isopropyl-3-oxosuccinate + NADH + H+ (R04426, EC 1.1.1.85). Catalysed by 3-isopropylmalate dehydrogenase: leuB (FJR03_05590). Then: 4-Methyl-2-oxopentanoate + CO2 <=> (2S)-2-Isopropyl-3-oxosuccinate (R01652). Non-enzymatic.

[Reaction sequence 24]
1) Phosphatidate <=> CDP-diacylglycerol. CTP + Phosphatidate <=> Diphosphate + CDP-diacylglycerol (R01799, EC 2.7.7.41). Catalysed by phosphatidate cytidylyltransferase: FJR03_00485.
2) CDP-diacylglycerol <=> Phosphatidylserine. CDP-diacylglycerol + L-Serine <=> CMP + Phosphatidylserine (R01800, EC 2.7.8.8). Catalysed by CDP-diacylglycerol---serine O-phosphatidyltransferase: FJR03_02025.
3) Phosphatidylserine <=> Phosphatidylethanolamine. Phosphatidylserine <=> Phosphatidylethanolamine + CO2 (R02055, EC 4.1.1.65). Catalysed by phosphatidylserine decarboxylase: FJR03_05395.

[Reaction sequence 25]
1) Carbamoyl phosphate + L-Ornithine <=> L-Citrulline. Carbamoyl phosphate + L-Ornithine <=> Orthophosphate + L-Citrulline (R01398, EC 2.1.3.3). Catalysed by ornithine carbamoyltransferase: argF (FJR03_01580).
2) L-Citrulline + L-Aspartate <=> N-(L-Arginino)succinate. ATP + L-Citrulline + L-Aspartate <=> AMP + Diphosphate + N-(L-Arginino)succinate (R01954, EC 6.3.4.5). Catalysed by argininosuccinate synthase: FJR03_03900.
3) N-(L-Arginino)succinate <=> L-Arginine + Fumarate. N-(L-Arginino)succinate <=> Fumarate + L-Arginine (R01086, EC 4.3.2.1). Catalysed by argininosuccinate lyase: argH (FJR03_04650).

[Reaction sequence 26]
1) D-Fructose 6-phosphate <=> D-Mannose 6-phosphate. D-Mannose 6-phosphate <=> D-Fructose 6-phosphate (R00772, EC 5.3.1.8). Catalysed by mannose-1-phosphate guanylyltransferase / mannose-6-phosphate isomerase: FJR03_06805.
2) D-Mannose 6-phosphate <=> D-Mannose 1-phosphate (R01818, EC 5.4.2.8). Catalysed by phosphomannomutase / phosphoglucomutase: FJR03_08170; mannose-1-phosphate guanylyltransferase / phosphomannomutase: FJR03_11290.
3) D-Mannose 1-phosphate <=> GDP-mannose. GTP + D-Mannose 1-phosphate <=> Diphosphate + GDP-mannose (R00885, EC 2.7.7.13). Catalysed by mannose-1-phosphate guanylyltransferase / mannose-6-phosphate isomerase: FJR03_06805; mannose-1-phosphate guanylyltransferase / phosphomannomutase: FJR03_11290.

[Reaction sequence 27]
1) L-Serine <=> O-Acetyl-L-serine. L-Serine + Acetyl-CoA <=> O-Acetyl-L-serine + CoA (R00586, EC 2.3.1.30). Catalysed by serine O-acetyltransferase: cysE (FJR03_06125).
2) O-Acetyl-L-serine + Hydrogen sulfide <=> L-Cysteine. O-Acetyl-L-serine + Hydrogen sulfide <=> L-Cysteine + Acetate (R00897, EC 2.5.1.47). Catalysed by cysteine synthase: cysK (FJR03_09245).

[Reaction sequence 28]
1) Acetyl-CoA <=> Acetyl phosphate. Acetyl-CoA + Orthophosphate <=> CoA + Acetyl phosphate (R00230, EC 2.3.1.8). Catalysed by phosphate acetyltransferase: FJR03_08260.
2) Acetyl phosphate <=> Acetate. ATP + Acetate <=> ADP + Acetyl phosphate (R00315, EC 2.7.2.1). Catalysed by acetate kinase: FJR03_08255.

[Reaction sequence 29]
1) L-Proline <=> (S)-1-Pyrroline-5-carboxylate. L-Proline + Quinone <=> (S)-1-Pyrroline-5-carboxylate + Hydroquinone (R01253, EC 1.5.5.2). Catalysed by RHH-type transcriptional regulator, proline utilization regulon repressor / proline dehydrogenase / delta 1-pyrroline-5-carboxylate dehydrogenase: FJR03_03160.
2) (S)-1-Pyrroline-5-carboxylate <=> L-Glutamate 5-semialdehyde. L-Glutamate 5-semialdehyde <=> (S)-1-Pyrroline-5-carboxylate + H2O (R03314). Non-enzymatic.
3) L-Glutamate 5-semialdehyde <=> L-Glutamate. L-Glutamate 5-semialdehyde + NADP+ + H2O <=> L-Glutamate + NADPH + H+ (R13148, EC 1.2.1.88). Catalysed by RHH-type transcriptional regulator, proline utilization regulon repressor / proline dehydrogenase / delta 1-pyrroline-5-carboxylate dehydrogenase: FJR03_03160.

[Reaction sequence 30]
1) GDP-mannose <=> GDP-4-dehydro-6-deoxy-D-mannose. GDP-mannose <=> GDP-4-dehydro-6-deoxy-D-mannose + H2O (R00888, EC 4.2.1.47). Catalysed by GDPmannose 4,6-dehydratase: gmd (FJR03_06795).
2) GDP-4-dehydro-6-deoxy-D-mannose <=> GDP-L-fucose. GDP-L-fucose + NADP+ <=> GDP-4-dehydro-6-deoxy-D-mannose + NADPH + H+ (R05692, EC 1.1.1.271). Catalysed by GDP-L-fucose synthase: FJR03_06790.

[Reaction sequence 31 (genes listed for only part of it)]
1) 5-Phospho-alpha-D-ribose 1-diphosphate + L-Glutamine <=> 5-Phosphoribosylamine. 5-Phosphoribosylamine + Diphosphate + L-Glutamate <=> L-Glutamine + 5-Phospho-alpha-D-ribose 1-diphosphate + H2O (R01072, EC 2.4.2.14). Catalysed by amidophosphoribosyltransferase: FJR03_09645.
2) 5-Phosphoribosylamine <=> 5'-Phosphoribosylglycinamide. ATP + 5-Phosphoribosylamine + Glycine <=> ADP + Orthophosphate + 5'-Phosphoribosylglycinamide (R04144, EC 6.3.4.13). Catalysed by phosphoribosylamine---glycine ligase: purD (FJR03_09345).
3) 5'-Phosphoribosylglycinamide <=> 5'-Phosphoribosyl-N-formylglycinamide. 10-Formyltetrahydrofolate + 5'-Phosphoribosylglycinamide <=> Tetrahydrofolate + 5'-Phosphoribosyl-N-formylglycinamide (R04325, EC 2.1.2.2). Catalysed by phosphoribosylglycinamide formyltransferase 1: FJR03_08655. Alternatively: Formate + ATP + 5'-Phosphoribosylglycinamide <=> ADP + Orthophosphate + 5'-Phosphoribosyl-N-formylglycinamide (R06974, EC 6.3.1.21). Catalysed by phosphoribosylglycinamide formyltransferase 2: purT (FJR03_00185).
4) 5'-Phosphoribosyl-N-formylglycinamide <=> 2-(Formamido)-N1-(5'-phosphoribosyl)acetamidine. ATP + 5'-Phosphoribosyl-N-formylglycinamide + L-Glutamine + H2O <=> ADP + Orthophosphate + 2-(Formamido)-N1-(5'-phosphoribosyl)acetamidine + L-Glutamate (R04463, EC 6.3.5.3). Catalysed by phosphoribosylformylglycinamidine synthase subunit PurS: purS (FJR03_02535); phosphoribosylformylglycinamidine synthase subunit PurQ / glutaminase: purQ (FJR03_02530); phosphoribosylformylglycinamidine synthase subunit PurL: purL (FJR03_02675).
5) 2-(Formamido)-N1-(5'-phosphoribosyl)acetamidine <=> Aminoimidazole ribotide. ATP + 2-(Formamido)-N1-(5'-phosphoribosyl)acetamidine <=> ADP + Orthophosphate + Aminoimidazole ribotide (R04208, EC 6.3.3.1). Catalysed by phosphoribosylformylglycinamidine cyclo-ligase: FJR03_11195.
6) Aminoimidazole ribotide <=> 5-Carboxyamino-1-(5-phospho-D-ribosyl)imidazole. Reaction R07404.
7) 5-Carboxyamino-1-(5-phospho-D-ribosyl)imidazole <=> 1-(5-Phospho-D-ribosyl)-5-amino-4-imidazolecarboxylate (R07405, EC 5.4.99.18). Catalysed by 5-(carboxyamino)imidazole ribonucleotide mutase: purE (FJR03_09460).
8) 1-(5-Phospho-D-ribosyl)-5-amino-4-imidazolecarboxylate <=> 1-(5'-Phosphoribosyl)-5-amino-4-(N-succinocarboxamide)-imidazole. ATP + 1-(5-Phospho-D-ribosyl)-5-amino-4-imidazolecarboxylate + L-Aspartate <=> ADP + Orthophosphate + 1-(5'-Phosphoribosyl)-5-amino-4-(N-succinocarboxamide)-imidazole (R04591, EC 6.3.2.6). Catalysed by phosphoribosylaminoimidazole-succinocarboxamide synthase: FJR03_02540.
9) 1-(5'-Phosphoribosyl)-5-amino-4-(N-succinocarboxamide)-imidazole <=> 1-(5'-Phosphoribosyl)-5-amino-4-imidazolecarboxamide. 1-(5'-Phosphoribosyl)-5-amino-4-(N-succinocarboxamide)-imidazole <=> Fumarate + 1-(5'-Phosphoribosyl)-5-amino-4-imidazolecarboxamide (R04559, EC 4.3.2.2). Catalysed by adenylosuccinate lyase: FJR03_11420.
10) 1-(5'-Phosphoribosyl)-5-amino-4-imidazolecarboxamide <=> 1-(5'-Phosphoribosyl)-5-formamido-4-imidazolecarboxamide. 10-Formyltetrahydrofolate + 1-(5'-Phosphoribosyl)-5-amino-4-imidazolecarboxamide <=> Tetrahydrofolate + 1-(5'-Phosphoribosyl)-5-formamido-4-imidazolecarboxamide (R04560, EC 2.1.2.3). Catalysed by phosphoribosylaminoimidazolecarboxamide formyltransferase / IMP cyclohydrolase: purH (FJR03_03065).
11) 1-(5'-Phosphoribosyl)-5-formamido-4-imidazolecarboxamide <=> IMP. IMP + H2O <=> 1-(5'-Phosphoribosyl)-5-formamido-4-imidazolecarboxamide (R01127, EC 3.5.4.10). Catalysed by phosphoribosylaminoimidazolecarboxamide formyltransferase / IMP cyclohydrolase: purH.

[Reaction sequence 32 (genes listed for only part of it)]
1) Acetyl-CoA + Oxaloacetate <=> Citrate. Reaction R00351.
2) Citrate <=> Isocitrate. Reaction R01325 (acnB), as in step 11 of reaction sequence 2. Then: Reaction R01900 (acnB), as in step 10 of reaction sequence 2. Alternatively: Citrate <=> Isocitrate (R01324, EC 4.2.1.3). Catalysed by aconitate hydratase 2 / 2-methylisocitrate dehydratase: acnB.
3) Isocitrate <=> 2-Oxoglutarate. Isocitrate + NADP+ <=> Oxalosuccinate + NADPH + H+ (R01899, EC 1.1.1.42). Catalysed by isocitrate dehydrogenase: FJR03_05955. Then: Oxalosuccinate <=> 2-Oxoglutarate + CO2 (R00268, EC 1.1.1.42). Catalysed by isocitrate dehydrogenase: FJR03_05955. Alternatively: Reaction R00267 (FJR03_05955), as in step 9 of reaction sequence 2.
4) 2-Oxoglutarate + Enzyme N6-(lipoyl)lysine => [Dihydrolipoyllysine-residue succinyltransferase] S-succinyldihydrolipoyllysine. Reaction R00621 then R03316 or R01700.
5) [Dihydrolipoyllysine-residue succinyltransferase] S-succinyldihydrolipoyllysine => Succinyl-CoA + Enzyme N6-(dihydrolipoyl)lysine. Reaction R02570.
6) Enzyme N6-(dihydrolipoyl)lysine <=> Enzyme N6-(lipoyl)lysine. Reaction R07618.
- Alternative to steps 4-5: 2-Oxoglutarate <=> Succinyl-CoA. Reaction R01197 (FJR03_05925, FJR03_05920, FJR03_05930, oorC), as in step 8 of reaction sequence 2.
7) Succinyl-CoA <=> Succinate. Reaction R00405 (sucD, sucC), as in step 7 of reaction sequence 2.
8) Succinate <=> Fumarate. Reaction R02164 (sdhA, sdhB, FJR03_05360), as in step 6 of reaction sequence 2.
9) Fumarate <=> (S)-Malate. Reaction R01082 (fumC), as in step 5 of reaction sequence 2.
10) (S)-Malate <=> Oxaloacetate. Reaction R00342 (mdh), as in step 4 of reaction sequence 2.

[Reaction sequence 33 (genes listed for only part of it)]
1) L-Glutamate <=> L-Glutamyl-tRNA(Glu). tRNA(Glu) + L-Glutamate + ATP <=> L-Glutamyl-tRNA(Glu) + Diphosphate + AMP (R05578, EC 6.1.1.17). Catalysed by glutamyl-tRNA synthetase: FJR03_10825.
2) L-Glutamyl-tRNA(Glu) <=> (S)-4-Amino-5-oxopentanoate. L-Glutamyl-tRNA(Glu) + NADPH + H+ <=> (S)-4-Amino-5-oxopentanoate + tRNA(Glu) + NADP+ (R04109, EC 1.2.1.70). Catalysed by glutamyl-tRNA reductase: FJR03_04015.
3) (S)-4-Amino-5-oxopentanoate <=> 5-Aminolevulinate. 5-Aminolevulinate <=> (S)-4-Amino-5-oxopentanoate (R02272, EC 5.4.3.8). Catalysed by glutamate-1-semialdehyde 2,1-aminomutase: hemL (FJR03_05545).
4) 5-Aminolevulinate <=> Porphobilinogen. 2 5-Aminolevulinate <=> Porphobilinogen + 2 H2O (R00036, EC 4.2.1.24). Catalysed by porphobilinogen synthase: hemB (FJR03_01575).
5) Porphobilinogen <=> Hydroxymethylbilane. 4 Porphobilinogen + H2O <=> Hydroxymethylbilane + 4 Ammonia (R00084, EC 2.5.1.61). Catalysed by hydroxymethylbilane synthase: hemC (FJR03_04035).
6) Hydroxymethylbilane <=> Uroporphyrinogen III. Reaction R03165.
7) Uroporphyrinogen III <=> Coproporphyrinogen III. Uroporphyrinogen III <=> Coproporphyrinogen III + 4 CO2 (R03197, EC 4.1.1.37). Catalysed by uroporphyrinogen decarboxylase: FJR03_08050.
8) Coproporphyrinogen III <=> Protoporphyrinogen IX. Coproporphyrinogen III + Oxygen <=> Protoporphyrinogen IX + 2 CO2 + 2 H2O (R03220, EC 1.3.3.3). Catalysed by coproporphyrinogen III oxidase: FJR03_05305. Alternatively: Coproporphyrinogen III + 2 S-Adenosyl-L-methionine <=> Protoporphyrinogen IX + 2 CO2 + 2 L-Methionine + 2 5'-Deoxyadenosine (R06895, EC 1.3.98.3). Catalysed by oxygen-independent coproporphyrinogen III oxidase: hemN (FJR03_03405).
9) Protoporphyrinogen IX <=> Protoporphyrin. Protoporphyrinogen IX + 3 Acceptor <=> Protoporphyrin + 3 Reduced acceptor (R12605, EC 1.3.99.-). Catalysed by protoporphyrinogen IX oxidase: hemJ (FJR03_01630).
10) Protoporphyrin <=> Heme. Protoporphyrin + Fe2+ <=> Heme + 2 H+ (R00310, EC 4.98.1.1). Catalysed by protoporphyrin/coproporphyrin ferrochelatase: FJR03_00980, FJR03_04960.

[Reaction sequence 34 (genes listed for only part of it)]
1) 5-Phospho-alpha-D-ribose 1-diphosphate <=> 1-(5-Phospho-D-ribosyl)-ATP. 1-(5-Phospho-D-ribosyl)-ATP + Diphosphate <=> ATP + 5-Phospho-alpha-D-ribose 1-diphosphate (R01071, EC 2.4.2.17). Catalysed by ATP phosphoribosyltransferase: FJR03_04750.
2) 1-(5-Phospho-D-ribosyl)-ATP <=> Phosphoribosyl-AMP. 1-(5-Phospho-D-ribosyl)-ATP + H2O <=> Phosphoribosyl-AMP + Diphosphate (R04035, EC 3.6.1.31). Catalysed by phosphoribosyl-AMP cyclohydrolase / phosphoribosyl-ATP pyrophosphohydrolase: FJR03_09680.
3) Phosphoribosyl-AMP <=> 5-(5-Phospho-D-ribosylaminoformimino)-1-(5-phosphoribosyl)-imidazole-4-carboxamide. Phosphoribosyl-AMP + H2O <=> 5-(5-Phospho-D-ribosylaminoformimino)-1-(5-phosphoribosyl)-imidazole-4-carboxamide (R04037, EC 3.5.4.19). Catalysed by phosphoribosyl-AMP cyclohydrolase / phosphoribosyl-ATP pyrophosphohydrolase: FJR03_09680.
4) 5-(5-Phospho-D-ribosylaminoformimino)-1-(5-phosphoribosyl)-imidazole-4-carboxamide <=> N-(5'-Phospho-D-1'-ribulosylformimino)-5-amino-1-(5''-phospho-D-ribosyl)-4-imidazolecarboxamide (R04640, EC 5.3.1.16). Catalysed by phosphoribosylformimino-5-aminoimidazole carboxamide ribotide isomerase: hisA (FJR03_09005).
5) N-(5'-Phospho-D-1'-ribulosylformimino)-5-amino-1-(5''-phospho-D-ribosyl)-4-imidazolecarboxamide <=> D-erythro-1-(Imidazol-4-yl)glycerol 3-phosphate. N-(5'-Phospho-D-1'-ribulosylformimino)-5-amino-1-(5''-phospho-D-ribosyl)-4-imidazolecarboxamide + L-Glutamine <=> D-erythro-1-(Imidazol-4-yl)glycerol 3-phosphate + 1-(5'-Phosphoribosyl)-5-amino-4-imidazolecarboxamide + L-Glutamate (R04558, EC 4.3.2.10). Catalysed by imidazole glycerol-phosphate synthase subunit HisF: hisF (FJR03_11390); imidazole glycerol-phosphate synthase subunit HisH: hisH (FJR03_09010).
6) D-erythro-1-(Imidazol-4-yl)glycerol 3-phosphate <=> 3-(Imidazol-4-yl)-2-oxopropyl phosphate. D-erythro-1-(Imidazol-4-yl)glycerol 3-phosphate <=> 3-(Imidazol-4-yl)-2-oxopropyl phosphate + H2O (R03457, EC 4.2.1.19). Catalysed by imidazoleglycerol-phosphate dehydratase: hisB (FJR03_05735).
7) 3-(Imidazol-4-yl)-2-oxopropyl phosphate <=> L-Histidinol phosphate. L-Histidinol phosphate + 2-Oxoglutarate <=> 3-(Imidazol-4-yl)-2-oxopropyl phosphate + L-Glutamate (R03243, EC 2.6.1.9). Catalysed by histidinol-phosphate aminotransferase: FJR03_02450.
8) L-Histidinol phosphate <=> L-Histidinol. Reaction R03013.
9) L-Histidinol <=> L-Histidinal. L-Histidinol + NAD+ <=> L-Histidinal + NADH + H+ (R03012, EC 1.1.1.23). Catalysed by histidinol dehydrogenase: hisD (FJR03_02560).
10) L-Histidinal <=> L-Histidine. L-Histidinal + H2O + NAD+ <=> L-Histidine + NADH + H+ (R01163, EC 1.1.1.23). Catalysed by histidinol dehydrogenase: hisD.

[Reaction sequence 35]
1) GTP <=> 2,5-Diamino-6-(5-phospho-D-ribosylamino)pyrimidin-4(3H)-one. GTP + 4 H2O <=> Formate + 2,5-Diamino-6-(5-phospho-D-ribosylamino)pyrimidin-4(3H)-one + 2 Orthophosphate (R00425, EC 3.5.4.25). Catalysed by GTP cyclohydrolase II: ribA (FJR03_01570); 3,4-dihydroxy 2-butanone 4-phosphate synthase / GTP cyclohydrolase II: FJR03_06815.
2) 2,5-Diamino-6-(5-phospho-D-ribosylamino)pyrimidin-4(3H)-one <=> 5-Amino-6-(5'-phosphoribosylamino)uracil. 2,5-Diamino-6-(5-phospho-D-ribosylamino)pyrimidin-4(3H)-one + H2O <=> 5-Amino-6-(5'-phosphoribosylamino)uracil + Ammonia (R03459, EC 3.5.4.26). Catalysed by diaminohydroxyphosphoribosylaminopyrimidine deaminase / 5-amino-6-(5-phosphoribosylamino)uracil reductase: ribD (FJR03_07825).

Name of this pathway: Metabolic pathways - Sulfurimonas marina
KEGG pathway smax01100
